1262804.0 (lanl/friendlyNets): mevalonate pathway III (archaea)
Organism: Clostridium sp. CAG:417
3 reactions.
The model file names no subsystems; reactions are grouped by the subsystem or pathway that their identifiers have in BiGG, VMH, KEGG or MetaCyc, so a group may be only a fragment of its pathway.

reaction | equation | compartment | EC | gene rule | PMID
rxn43975_c0 | ATP + Mevalonic acid → (3R)-5-hydroxy-3-methyl-3-(phosphonatooxy)pentanoate + ADP + H+ | cytosol | 2.7.1.185 | - | -
rxn42732_c0: (R)-mevalonate 3-phosphate 5-hosphotransferase | ATP + (3R)-5-hydroxy-3-methyl-3-(phosphonatooxy)pentanoate → (3R)-3-methyl-3,5-bis(phosphonatooxy)pentanoate + ADP + H+ | cytosol | 2.7.1.186 | - | -
rxn41263_c0 | H+ + (3R)-3-methyl-3,5-bis(phosphonatooxy)pentanoate → Isopentenyl phosphate + Phosphate + CO2 | cytosol | 4.1.1.110 | - | -